Pyrimidine metabolism in Lachnospiraceae bacterium TF01-11 / [Clostridium] sp. CAG:122 (metagenomic species pangenome msp_0175)
Subsystem of Gut microbiome atlas model msp_0175, a genome-scale metabolic model of Lachnospiraceae bacterium TF01-11 / [Clostridium] sp. CAG:122 (metagenomic species pangenome msp_0175). It holds 53 reactions.
The model file names no subsystems; reactions are grouped by the subsystem or pathway that their identifiers have in BiGG, VMH, KEGG or MetaCyc, so a group may be only a fragment of its pathway.

reaction | equation | compartment | EC | gene rule | PMID
rxn00107 | ATP + 2'-Deoxy-5-hydroxymethylcytidine-5'-diphosphate <-> ADP + 2'-Deoxy-5-hydroxymethylcytidine-5'-triphosphate | cytosol | 2.7.4.6 | - | -
rxn00117: ATP:nucleoside-diphosphate phosphatransferase | ATP + UDP <-> ADP + UTP | cytosol | 2.7.4.6 | - | -
rxn00368: UTP:cytidine 5'-phosphotransferase | UTP + Cytidine -> UDP + CMP | cytosol | 2.7.1.48 | - | -
rxn00410: UTP:ammonia ligase(ADP-forming) | ATP + NH3 + UTP <-> ADP + Phosphate + CTP + 2 H+ | cytosol | 6.3.4.2 | - | -
rxn00409: ATP:nucleoside-diphosphate phosphatransferase | ATP + CDP <-> ADP + CTP | cytosol | 2.7.4.6 | - | -
rxn00412: UTP:ammonia ligase(ADP-forming) | H2O + ATP + L-Glutamine + UTP -> ADP + Phosphate + L-Glutamate + CTP + 2 H+ | cytosol | 6.3.4.2 | - | -
rxn00712: UTP:uridine 5'-phosphotransferase | UTP + Uridine -> UDP + UMP | cytosol | 2.7.1.48 | - | -
rxn00119: ATP:nucleoside-phosphate phosphotransferase | ATP + UMP <-> ADP + UDP | cytosol | 2.7.4.4, 2.7.4.14, 2.7.4.22, 2.7.4.- | - | -
rxn00708: Uridine 5'-monophosphate phosphohydrolase | H2O + UMP -> Phosphate + H+ + Uridine | cytosol | 3.1.3.5, 3.1.3.5 | - | -
rxn00709: ATP:uridine 5'-phosphotransferase | ATP + Uridine -> ADP + UMP | cytosol | 2.7.1.48 | - | -
rxn00710: Orotidine-5'-phosphate carboxy-lyase | H+ + Orotidylic acid <-> CO2 + UMP | cytosol | 4.1.1.23 | - | -
rxn00713: GTP:uridine 5'-phosphotransferase | GTP + Uridine -> GDP + UMP | cytosol | 2.7.1.48 | - | -
rxn00715: ITP:uridine 5'-phosphotransferase | ITP + Uridine -> IDP + UMP | cytosol | 2.7.1.48 | - | -
rxn01366: Uridine:orthophosphate ribosyltransferase | Phosphate + H+ + Uridine <-> Uracil + Ribose 1-phosphate | cytosol | 2.4.2.2, 2.4.2.3 | - | -
rxn00711: UMP:pyrophosphate phosphoribosyltransferase | Uracil + PRPP -> PPi + UMP | cytosol | 2.4.2.9 | - | -
rxn01799: deoxyuridine:orthophosphate 2-deoxy-D-ribosyltransferase | Phosphate + H+ + Deoxyuridine <-> Uracil + deoxyribose-1-phosphate | cytosol | 2.4.2.1, 2.4.2.4, 2.4.2.23, 2.4.2.2 | - | -
rxn01146: Thymidine:orthophosphate deoxyribosyltransferase | Phosphate + H+ + Thymidine <-> Thymine + deoxyribose-1-phosphate | cytosol | 2.4.2.4 | - | -
rxn01648: Cytidine:orthophosphate alpha-D-ribosyltransferase | Phosphate + H+ + Cytidine <-> Cytosine + Ribose 1-phosphate | cytosol | 2.4.2.2 | - | -
rxn00362: Cytidine-5'-monophosphate phosphoribo(deoxyribo)hydrolase | H2O + CMP <-> ribose-5-phosphate + Cytosine | cytosol | 3.2.2.10 | - | -
rxn01370: dGTP:uridine 5'-phosphotransferase | dGTP + Uridine -> UMP + dGDP | cytosol | 2.7.1.48 | - | -
rxn01679: dUTP:uridine 5'-phosphotransferase | Uridine + dUTP -> UMP + dUDP | cytosol | 2.7.1.48 | - | -
rxn01517: ATP:dTMP phosphotransferase | ATP + dUMP <-> ADP + dUDP | cytosol | 2.7.4.4, 2.7.4.9 | - | -
rxn01678: ATP:nucleoside-diphosphate phosphatransferase | ATP + dUDP <-> ADP + dUTP | cytosol | 2.7.4.6 | - | -
rxn01519: dUTP nucleotidohydrolase | H2O + dUTP -> PPi + dUMP | cytosol | 3.6.1.19, 3.6.1.23 | - | -
rxn01521: 5'-nucleotidase (dUMP) | H2O + dUMP -> Phosphate + H+ + Deoxyuridine | cytosol | 3.1.3.5, 3.1.3.5 | - | -
rxn01518: ATP:deoxyuridine 5'-phosphotransferase | ATP + Deoxyuridine -> ADP + dUMP | cytosol | 2.7.1.21 | - | -
rxn01706: dUTP:cytidine 5'-phosphotransferase | dUTP + Cytidine -> CMP + dUDP | cytosol | 2.7.1.48 | - | -
rxn05236: Ribonucleotide reductase: UTP | UTP + trdrd -> H2O + dUTP + trdox | cytosol | 1.17.4.2 | - | -
rxn00363: Cytidine-5'-monophosphate phosphohydrolase | H2O + CMP -> Phosphate + H+ + Cytidine | cytosol | 3.1.3.5, 3.1.3.5 | - | -
rxn00365: ATP:cytidine 5'-phosphotransferase | ATP + Cytidine -> ADP + CMP | cytosol | 2.7.1.48 | - | -
rxn00369: GTP:cytidine 5'-phosphotransferase | GTP + Cytidine -> GDP + CMP | cytosol | 2.7.1.48 | - | -
rxn00707: ITP:cytidine 5'-phosphotransferase | ITP + Cytidine -> CMP + IDP | cytosol | 2.7.1.48 | - | -
rxn01368: Cytidine aminohydrolase | H2O + H+ + Cytidine -> NH3 + Uridine | cytosol | 3.5.4.5 | - | -
rxn01510: dGTP:cytidine 5'-phosphotransferase | dGTP + Cytidine -> CMP + dGDP | cytosol | 2.7.1.48 | - | -
rxn00364: ATP:CMP phosphotransferase | ATP + CMP <-> ADP + CDP | cytosol | 2.7.4.14 | - | -
rxn00414: Carbon-dioxide:L-glutamine amido-ligase (ADP-forming, | H2O + 2 ATP + L-Glutamine + H2CO3 -> 2 ADP + Phosphate + L-Glutamate + H+ + Carbamoylphosphate | cytosol | 6.3.5.5 | - | -
rxn01018: Carbamoyl-phosphate:L-aspartate carbamoyltransferase | L-Aspartate + Carbamoylphosphate -> Phosphate + 2 H+ + N-Carbamoyl-L-aspartate | cytosol | 2.1.3.2 | - | -
rxn01465: (S)-Dihydroorotate amidohydrolase | H2O + S-Dihydroorotate <-> H+ + N-Carbamoyl-L-aspartate | cytosol | 3.5.2.3 | - | -
rxn00714: P1,P4-Bis(5'-nucleosyl)-tetraphosphate nucleotidohydrolase | H2O + UppppU -> UTP + UMP | cytosol | 3.6.1.17 | - | -
rxn01361: (S)-Dihydroorotate:(acceptor) oxidoreductase | NADH + H+ + Orotate -> NAD + S-Dihydroorotate | cytosol | 1.3.1.14, 1.3.99.11, 1.3.3.2 | - | -
rxn01362: Orotidine-5'-phosphate:pyrophosphate phosphoribosyltransferase | PRPP + Orotate -> PPi + Orotidylic acid | cytosol | 2.4.2.10 | - | -
rxn01513: ATP:dTMP phosphotransferase | ATP + dTMP <-> ADP + dTDP | cytosol | 2.7.4.12, 2.7.4.9 | - | -
rxn01626: 5,6-Dihydrouracil amidohydrolase | H2O + Hydrouracil -> H+ + 3-Ureidopropanoate | cytosol | 3.5.2.2 | - | -
rxn00654: N-Carbamoyl-beta-alanine amidohydrolase | H2O + 2 H+ + 3-Ureidopropanoate -> CO2 + NH3 + beta-Alanine | cytosol | 3.5.1.6 | - | -
rxn01800: Deoxycytidine aminohydrolase | H2O + H+ + Deoxycytidine -> NH3 + Deoxyuridine | cytosol | 3.5.4.14, 3.5.4.5 | - | -
rxn02190: 5,6-Dihydrothymine amidohydrolase | H2O + Dihydrothymine -> H+ + 3-Ureidoisobutyrate | cytosol | 3.5.2.2 | - | -
rxn03188: 3-Ureidoisobutyrate amidohydrolase | H2O + 2 H+ + 3-Ureidoisobutyrate -> CO2 + NH3 + 3-Aminoisobutanoate | cytosol | 3.5.1.6 | - | -
rxn02522: 2',3'-Cyclic UMP 3'-nucleotidohydrolase | H2O + 2',3'-Cyclic UMP -> 3'-UMP | cytosol | 3.1.4.16 | - | -
rxn01367: Uridine 3'-monophosphate phosphohydrolase | H2O + 3'-UMP -> Phosphate + H+ + Uridine | cytosol | 3.1.3.6 | - | -
rxn02762: 2',3'-Cyclic CMP 3'-nucleotidohydrolase | H2O + 2',3'-Cyclic CMP -> 3'-CMP | cytosol | 3.1.4.16 | - | -
rxn01704: Cytidine 3'-phosphate phosphohydrolase | H2O + 3'-CMP -> Phosphate + H+ + Cytidine | cytosol | 3.1.3.6 | - | -
rxn05289: TRDR | NADP + trdrd -> NADPH + H+ + trdox | cytosol | 1.6.4.5, 1.8.1.9 | - | -
rxn06075: 2'-Deoxyuridine 5'-diphosphate:oxidized-thioredoxin | UDP + trdrd -> H2O + dUDP + trdox | cytosol | 1.17.4.1 | - | -